Organism: Homo sapiens
Category: Metabolic

Summary
A triglyceride (TG, triacylglycerol, TAG, or triacylglyceride) is an ester derived from glycerol and three fatty acids. Triglycerides are the main constituents of body fat in humans and other animals, as well as vegetable fat. They are also present in the blood to enable the bidirectional transference of adipose fat and blood glucose from the liver, and are a major component of human skin oils. (Wikipedia) De novo biosynthesis of triglycerides is also known as the phosphatidic acid pathway, and it is mainly associated with the liver and adipose tissue. All membrane-localized enzymes are coloured dark green in the image. First, dihydroxyacetone phosphate (or glycerone phosphate) from glycolysis is used by the cytosolic enzyme glycerol-3-phosphate dehydrogenase [NAD(+)] to synthesize sn-glycerol 3-phosphate. Second, the mitochondrial outer membrane enzyme glycerol-3-phosphate acyltransferase esterifies an acyl-group to the sn-1 position of sn-glycerol 3-phosphate to form 1-acyl-sn-glycerol 3-phosphate (lysophosphatidic acid or LPA). The next three steps are localized to the endoplasmic reticulum membrane. The enzyme 1-acyl-sn-glycerol-3-phosphate acyltransferase converts LPA into phosphatidic acid (1,2-diacyl-sn-glycerol 3-phosphate) by esterifying an acyl-group to the sn-2 position of the glycerol backbone. Next, magnesium-dependent phosphatidate phosphatase catalyzes the conversion of phosphatidic acid into diacylglycerol. Last, the enzyme diacylglycerol O-acyltransferase synthesizes triacylglycerol from diacylglycerol and a fatty acyl-CoA.

Steps
1. NADH + Dihydroxyacetone phosphate + Hydrogen Ion => NAD + Glycerol 3-phosphate; catalysed by Glycerol-3-phosphate dehydrogenase [NAD(+)], cytoplasmic (GPD1)
2. Tetradecanoyl-CoA + Glycerol 3-phosphate => Coenzyme A + LPA(14:0/0:0); catalysed by Glycerol-3-phosphate acyltransferase 1, mitochondrial (GPAM)
3. Eicosanoyl-CoA + LPA(14:0/0:0) => Coenzyme A + PA(14:0/20:0); catalysed by 1-acyl-sn-glycerol-3-phosphate acyltransferase alpha (AGPAT1)
4. PA(14:0/20:0) + Water => DG(14:0/20:0/0:0) + Phosphate; catalysed by Phosphatidate phosphatase LPIN1 (LPIN1)
5. Arachidonyl-CoA + DG(14:0/20:0/0:0) => Coenzyme A + TG(14:0/20:0/20:4(5Z,8Z,11Z,14Z)); catalysed by Diacylglycerol O-acyltransferase 1 (DGAT1)

Linked pathways
Glycolysis via Dihydroxyacetone phosphate

Proteins
Glycerol-3-phosphate acyltransferase 1, mitochondrial (GPAM, Q9HCL2); Glycerol-3-phosphate dehydrogenase [NAD(+)], cytoplasmic (GPD1, P21695); 1-acyl-sn-glycerol-3-phosphate acyltransferase alpha (AGPAT1, Q99943); Diacylglycerol O-acyltransferase 1 (DGAT1, O75907); Phosphatidate phosphatase LPIN1 (LPIN1, Q14693)

Metabolites
Arachidonyl-CoA; Coenzyme A; DG(14:0/20:0/0:0); Dihydroxyacetone phosphate; Eicosanoyl-CoA; Glycerol 3-phosphate; Hydrogen Ion; LPA(14:0/0:0); NAD; NADH; PA(14:0/20:0); Phosphate; TG(14:0/20:0/20:4(5Z,8Z,11Z,14Z)); Tetradecanoyl-CoA; Water

References
PMID 18238778, PMID 21873652, PMID 16214399, PMID 8944226, PMID 24549054, PMID 7772607, PMID 14702039, PMID 17974005

Pathway: De Novo Triacylglycerol Biosynthesis TG(14:0/20:0/20:4(5Z,8Z,11Z,14Z)) (SMP0016319, PW017194)